Cardiolipin Biosynthesis CL(i-12:0/i-15:0/19:0/a-25:0) (PW597387)

Organism: Bos taurus
Category: Metabolic
Propagated by homology from PW412444

Summary
Cardiolipin (CL) is an important component of the inner mitochondrial membrane where it constitutes about 20% of the total lipid composition. It is essential for the optimal function of numerous enzymes that are involved in mitochondrial energy metabolism (Wikipedia). Cardiolipin biosynthesis occurs mainly in the mitochondria, but there also exists an alternative synthesis route for CDP-diacylglycerol that takes place in the endoplasmic reticulum. This second route may supplement this pathway. All membrane-localized enzymes are coloured dark green in the image. First, dihydroxyacetone phosphate (or glycerone phosphate) from glycolysis is used by the cytosolic enzyme glycerol-3-phosphate dehydrogenase [NAD(+)] to synthesize sn-glycerol 3-phosphate. Second, the mitochondrial outer membrane enzyme glycerol-3-phosphate acyltransferase esterifies an acyl-group to the sn-1 position of sn-glycerol 3-phosphate to form 1-acyl-sn-glycerol 3-phosphate (lysophosphatidic acid or LPA). Third, the enzyme 1-acyl-sn-glycerol-3-phosphate acyltransferase converts LPA into phosphatidic acid (PA or 1,2-diacyl-sn-glycerol 3-phosphate) by esterifying an acyl-group to the sn-2 position of the glycerol backbone. PA is then transferred to the inner mitochondrial membrane to continue cardiolipin synthesis. Fourth, magnesium-dependent phosphatidate cytidylyltransferase catalyzes the conversion of PA into CDP-diacylglycerol. Fifth, CDP-diacylglycerol--glycerol-3-phosphate 3-phosphatidyltransferase synthesizes phosphatidylglycerophosphate (PGP). Sixth, phosphatidylglycerophosphatase and protein-tyrosine phosphatase dephosphorylates PGP to form phosphatidylglycerol (PG). Last, cardiolipin synthase catalyzes the synthesis of cardiolipin by transferring a phosphatidyl group from a second CDP-diacylglycerol to PG. It requires a divalent metal cation cofactor.

Reactions among these elements
1. Dihydroxyacetone phosphate + NADH => Glycerol 3-phosphate + NAD; enzyme: Glycerol-3-phosphate dehydrogenase [NAD(+)], cytoplasmic (GPD1)
2. Isododecanoyl-CoA + Glycerol 3-phosphate => Coenzyme A + LysoPA(i-12:0/0:0); enzyme: Glycerol-3-phosphate acyltransferase
3. LysoPA(i-12:0/0:0) + Isopentadecanoyl-CoA => PA(i-12:0/i-15:0) + Coenzyme A; enzyme: 1-Acyl-sn-glycerol-3-phosphate acyltransferase epsilon
4. Cytidine triphosphate + PA(i-12:0/i-15:0) => Pyrophosphate + CDP-DG(i-12:0/i-15:0); enzyme: Phosphatidate cytidylyltransferase 2
5. CDP-DG(i-12:0/i-15:0) + Glycerol 3-phosphate => PGP(i-12:0/i-15:0) + Cytidine monophosphate; enzyme: CDP-diacylglycerol--glycerol-3-phosphate 3-phosphatidyltransferase, mitochondrial

Proteins
Glycerol-3-phosphate dehydrogenase [NAD(+)], cytoplasmic (GPD1, Q5EA88); Glycerol-3-phosphate dehydrogenase [NAD(+)], cytoplasmic (GPD1, Q2HJE6); Phosphatidate cytidylyltransferase 2 (CDS2, A0JNC1); CDP-diacylglycerol--glycerol-3-phosphate 3-phosphatidyltransferase, mitochondrial (PGS1, Q2KJ28); Glycerol-3-phosphate acyltransferase; 1-Acyl-sn-glycerol-3-phosphate acyltransferase epsilon; Phosphatidylglycerophosphatase and protein-tyrosine phosphatase 1; Cardiolipin synthase

Genes in the diagram
GPAM, AGPAT4, PTPMT1, CRLS1

Metabolites
CDP-DG(i-12:0/i-15:0); Coenzyme A; Cytidine monophosphate; Cytidine triphosphate; Dihydroxyacetone phosphate; Glycerol 3-phosphate; Hydrogen Ion; Isododecanoyl-CoA; Isopentadecanoyl-CoA; LysoPA(i-12:0/0:0); NAD; NADH; PA(i-12:0/i-15:0); PG(16:0/16:0); PGP(i-12:0/i-15:0); Phosphate; Pyrophosphate; Water